Tyrosine metabolism in Gardnerella pickettii JCP8017B
Subsystem of 1261063.4 (emmamglass/bacterialvaginosis_interactions), a genome-scale metabolic model of Gardnerella pickettii JCP8017B. It holds 4 reactions and 4 genes.
The model file names no subsystems; reactions are grouped by the subsystem or pathway that their identifiers have in BiGG, VMH, KEGG or MetaCyc, so a group may be only a fragment of its pathway.
Identifiers like aad:TC41_0457 are KEGG genes, often of other species, which seem to stand in for this genome's matching genes.

1. 5-Oxopent-3-ene-1,2,5-tricarboxylate carboxy-lyase (rxn03041_c), EC 4.1.1.68
   5-Carboxy-2-oxohept-3-enedioate + H+ -> CO2 + 2-Hydroxyhepta-2,4-dienedioate  (cytosol)
   Genes: aad:TC41_0457

2. rxn02885 (rxn02885_c), EC 5.3.2.M1, 5.3.3.-
   2-Oxohept-3-enedioate <-> 2-Hydroxyhepta-2,4-dienedioate  (cytosol)
   Genes: aad:TC41_0457

3. 3-(4-Hydroxyphenyl)pyruvate keto-enol-isomerase (rxn02397_c), EC 5.3.2.1
   p-hydroxyphenylpyruvate -> 4-Hydroxy-enol-phenylpyruvate  (cytosol)
   Genes: nop:Nos7524_1812

4. 3,4-Dihydroxyphenylglycolaldehyde Reductase (rxn38318_c), EC 1.1.1.1
   3,4-Dihydroxymandelaldehyde + NADH + H+ <-> 3,4-Dihydroxyphenylethyleneglycol + NAD  (cytosol)
   Genes: gvh:HMPREF9231_0240 or gvg:HMPREF0421_20841